One subsystem of Listeria_monocytogenes_SLCC_7179 (opencobra/cobratoolbox), a genome-scale metabolic model of Listeria monocytogenes: 11 reactions and 19 genes.

- H+ + UTP + N-Acetyl-D-glucosamine 1-phosphate -> Diphosphate + UDP-N-acetyl-alpha-D-glucosamine(2-) in the cytosol. UDP-N-acetylglucosamine diphosphorylase (EC 2.7.7.23), encoded by 879090.7.peg.196.
- UDP-N-acetyl-alpha-D-glucosamine(2-) <-> UDP-N-acetyl-D-mannosamine in the cytosol. UDP-N-acetylglucosamine 2-epimerase (EC 5.1.3.14), encoded by 879090.7.peg.2455.
- Undecaprenyl diphospho N-acetyl-glucosamine + UDP-N-acetyl-D-mannosamine <-> H+ + UDP + N-Acetyl-beta-D-mannosaminyl-1,4-N-acetyl-D- glucosaminyldiphosphoundecaprenol in the cytosol. beta-1,4-N-acetylmannosaminyltransferase, encoded by 879090.7.peg.2438.
- H2O + UDP-N-acetyl-alpha-D-glucosamine(2-) <-> H+ + UDP + N-acetyl-D-mannosamine in the cytosol. UDP-N-acetyl-D-glucosamine 2-epimerase (Hydrolysis) (EC 3.2.1.183, 5.1.3.14, 5.1.3.7), encoded by 879090.7.peg.2455.
- ATP + N-acetyl-D-mannosamine -> H+ + ADP + N-acetyl-D-mannosamine 6-phosphate(2-) in the cytosol. N-acetyl-D-mannosamine kinase (EC 2.7.1.60), encoded by 879090.7.peg.2781 or 879090.7.peg.2751.
- N-acetyl-D-mannosamine 6-phosphate(2-) <-> N-acetyl-D-glucosamine 6-phosphate(2-) in the cytosol. N-acetylmannosamine 6-phosphate epimerase (EC 5.1.3.9), encoded by 879090.7.peg.2786.
- H2O + N-acetyl-D-glucosamine 6-phosphate(2-) -> acetate + D-Glucosamine 6-phosphate in the cytosol. N-acetylglucosamine-6-phosphate deacetylase (EC 3.5.1.25), encoded by 879090.7.peg.2091 or 879090.7.peg.940.
- H2O + D-Glucosamine 6-phosphate -> Ammonium + D-Fructose 6-phosphate in the cytosol. glucosamine-6-phosphate deaminase (EC 3.5.99.6), encoded by 879090.7.peg.859 or 879090.7.peg.2706 or 879090.7.peg.2278 or 879090.7.peg.941.
- L-glutamine + D-Fructose 6-phosphate -> L-glutamate(1-) + D-Glucosamine 6-phosphate in the cytosol. glutamine-fructose-6-phosphate transaminase (EC 2.6.1.16), encoded by 879090.7.peg.1975 or 879090.7.peg.1976 or 879090.7.peg.42 or 879090.7.peg.707.
- UDP-N-acetyl-alpha-D-glucosamine(2-) <-> UDP-N-acetyl-D-galactosamine(2-) in the cytosol. UDP-N-acetylglucosamine 4-epimerase (EC 5.1.3.2, 5.1.3.7), encoded by 879090.7.peg.2393.
- UDP-N-acetyl-alpha-D-glucosamine(2-) + Phosphoenolpyruvate <-> phosphate + UDP-N-acetyl-3-O-(1-carboxyvinyl)-D-glucosamine in the cytosol. UDP-N-acetylglucosamine 1-carboxyvinyltransferase (EC 2.5.1.7), encoded by 879090.7.peg.2471 or 879090.7.peg.2443.

Genes: 879090.7.peg.2091, 879090.7.peg.940, 879090.7.peg.2786, 879090.7.peg.2781, 879090.7.peg.2751, 879090.7.peg.859, 879090.7.peg.2706, 879090.7.peg.2278, 879090.7.peg.941, 879090.7.peg.1975, 879090.7.peg.1976, 879090.7.peg.42, 879090.7.peg.707, 879090.7.peg.2438, 879090.7.peg.2455, 879090.7.peg.2393, 879090.7.peg.2471, 879090.7.peg.2443, 879090.7.peg.196

Subsystem: Aminosugar metabolism